Transport of unknown mechanism in an organism or community that the file does not name
Subsystem of SRR9274985.asm1 (Gibbons-Lab/2021_microbiome_course_data), a genome-scale metabolic model of an organism or community that the file does not name. It holds 5 reactions.
The model file names no subsystems; reactions are grouped by the subsystem or pathway that their identifiers have in BiGG, VMH, KEGG or MetaCyc, so a group may be only a fragment of its pathway.

- Acetamide [extracellular space] -> Acetamide [cytosol]. Acetamide transport, extracellular, no gene assigned.
- Biotin [cytosol] <-> Biotin [extracellular space]. Release of biotin across the basolatral membrane, no gene assigned.
- 4,5-dihydroxy-2,3-pentanedione [cytosol] -> 4,5-dihydroxy-2,3-pentanedione [extracellular space]. DHPt, no gene assigned.
- Isobutanol [cytosol] -> Isobutanol [extracellular space]. IBTOLt, no gene assigned.
- Thiamin [extracellular space] <-> Thiamin [cytosol]. Thiamine transprot (passive - red blood cell), no gene assigned.